A KEGG organism pathway
Organism: Listeria monocytogenes SLCC5850 (serotype 1/2a) (Prokaryotes > Bacteria > Bacilli > Listeria)
The steps and any description are KEGG's general ones. This genome's genes are matched to them by orthology.

## Reactions
  Phenylpyruvate <=> L-Phenylalanine. L-Phenylalanine + 2-Oxoglutarate <=> Phenylpyruvate + L-Glutamate (R00694, EC 2.6.1.1, 2.6.1.9). Catalysed by aspartate aminotransferase: aspB-1 (LMOSLCC5850_1959); histidinol-phosphate aminotransferase: hisC (LMOSLCC5850_1987).
  D-Phenylalanine <=> Phenylpyruvate. D-Phenylalanine + 2-Oxoglutarate <=> Phenylpyruvate + D-Glutamate (R01582, EC 2.6.1.21). Catalysed by D-alanine transaminase: dat (LMOSLCC5850_1684).
  2-Phenylacetamide => Phenylacetic acid. 2-Phenylacetamide + H2O <=> Phenylacetic acid + Ammonia (R02540, EC 3.5.1.4). Catalysed by amidase: LMOSLCC5850_0847, LMOSLCC5850_2614.

This pathway is Phenylalanine metabolism - Listeria monocytogenes SLCC5850 (serotype 1/2a).
KEGG pathway lmoc00360
Class: Metabolism > Amino acid metabolism
